Starch and sucrose metabolism in Agrobacterium sp. (strain H13-3)
Subsystem of Path2Models BMID000000141039, a genome-scale metabolic model of Agrobacterium sp. (strain H13-3). It holds 28 reactions and 41 genes.
The model assigns no subsystems; reactions are grouped by the KEGG pathway of their KEGG reaction, so a group may be only a fragment of its pathway. Arrows are two-way because the pipeline did not curate directions.

1. Sucrose 6-phosphate fructohydrolase, EC 3.2.1.26, 3.2.1.-
   H2O + Sucrose 6-phosphate ⇌ beta-D-fructofuranose + alpha-D-glucose 6-phosphate(2-)  (intracellular)
   Genes: AGROH133_04823
   KEGG R03921

2. alpha-D-Glucose 6-phosphate ketol-isomerase, EC 5.3.1.9
   beta-D-fructofuranose 6-phosphate(2-) ⇌ alpha-D-glucose 6-phosphate(2-)  (intracellular)
   Genes: AGROH133_03647 or MetaCyc_GH59_394_MONOMER
   KEGG R02740

3. alpha-D-Glucose 1-phosphate 1,6-phosphomutase, EC 5.4.2.10, 5.4.2.2, 5.4.2.5, 5.4.2.6, 5.4.2.8
   alpha-D-glucose 6-phosphate(2-) ⇌ alpha-D-glucose 1-phosphate(2-)  (intracellular)
   Genes: AGROH133_12865 or MetaCyc_GH59_3866_MONOMER or MetaCyc_GH59_4233_MONOMER
   KEGG R00959

4. UTP:alpha-D-glucose-1-phosphate uridylyltransferase, EC 2.7.7.9
   H(+) + diphosphate(3-) + UDP-D-glucose(2-) ⇌ H(+) + UTP (3-) + alpha-D-glucose 1-phosphate(2-)  (intracellular)
   Genes: AGROH133_12156 or AGROH133_12811 or MetaCyc_GH59_3940_MONOMER or MetaCyc_GH59_4208_MONOMER
   KEGG R00289

5. UDP-glucose glucophosphohydrolase, EC 3.6.1.45, 3.6.1.8, 3.6.1.9
   H2O + UDP-D-glucose(2-) ⇌ 2 H(+) + UMP(2-) + alpha-D-glucose 1-phosphate(2-)  (intracellular)
   Genes: AGROH133_05963
   KEGG R00287

6. CTP:alpha-D-glucose-1-phosphate cytidylyltransferase, EC 2.7.7.33
   H(+) + diphosphate(3-) + CDP-D-glucose(2-) ⇌ H(+) + CTP(3-) + alpha-D-glucose 1-phosphate(2-)  (intracellular)
   Genes: AGROH133_10206 or MetaCyc_GH59_3177_MONOMER
   KEGG R00956

7. ATP:alpha-D-glucose-1-phosphate adenylyltransferase, EC 2.7.7.27
   H(+) + ATP + alpha-D-glucose 1-phosphate(2-) ⇌ diphosphate(3-) + ADP-D-glucose  (intracellular)
   Genes: AGROH133_12867 or MetaCyc_GH59_4235_MONOMER
   KEGG R00948

8. ADP-glucose:1,4-alpha-D-glucan 4-alpha-D-glucosyltransferase, EC 2.4.1.21
   linear maltodextrin + ADP ⇌ ADP-D-glucose + linear maltodextrin  (intracellular)
   Genes: AGROH133_12866 or AGROH133_14065
   KEGG R02421, R06049

9. 1,4-alpha-D-Glucan:1,4-alpha-D-glucan 6-alpha-D-(1,4-alpha-D-glucano)-transferase, EC 2.4.1.18
   linear maltodextrin ⇌ starch  (intracellular)
   Genes: AGROH133_12868
   KEGG R02110, R06186

10. 1,4-alpha-D-Glucan glucanohydrolase, EC 3.2.1.1
   starch ⇌ starch + H2O  (intracellular)
   Genes: AGROH133_12461
   KEGG R02108, R06209

11. 1,4-alpha-D-Glucan glucohydrolase, EC 3.2.1.10, 3.2.1.3
   starch + H2O ⇌ starch + alpha-D-glucose  (intracellular)
   Genes: AGROH133_10254
   KEGG R01790, R01791

12. 1,4-alpha-D-Glucan:orthophosphate alpha-D-glucosyltransferase, EC 2.4.1.1
   linear maltodextrin + alpha-D-glucose 1-phosphate(2-) ⇌ starch + phosphate  (intracellular)
   Genes: AGROH133_12869
   KEGG R02111, R06185

13. R09995
   alpha,alpha-trehalose ⇌ starch  (intracellular)
   Genes: AGROH133_12864
   KEGG R09995

14. ATP:alpha-D-glucose 6-phosphotransferase, EC 2.7.1.1, 2.7.1.2
   H(+) + alpha-D-glucose 6-phosphate(2-) + ADP ⇌ ATP + alpha-D-glucose  (intracellular)
   Genes: AGROH133_03162 or AGROH133_10251
   KEGG R01786

15. sucrose alpha-glucohydrolase, EC 3.2.1.20, 3.2.1.21, 3.2.1.22, 3.2.1.26, 3.2.1.48
   sucrose + H2O ⇌ beta-D-fructofuranose + alpha-D-glucose  (intracellular)
   Genes: AGROH133_04036 or AGROH133_07942 or AGROH133_11101 or AGROH133_04823 or MetaCyc_GH59_881_MONOMER
   KEGG R00802, R06088

16. D-Glucoside glucohydrolase, EC 3.2.1.21
   H2O + D-glucoside ⇌ a primary alcohol + alpha-D-glucose  (intracellular)
   Genes: AGROH133_13771
   KEGG R03527

17. maltose glucohydrolase, EC 3.2.1.20
   maltose + H2O ⇌ 2 alpha-D-glucose  (intracellular)
   Genes: AGROH133_04036 or AGROH133_07942 or AGROH133_11101
   KEGG R00028, R06084

18. alpha-D-Glucose 6-phosphate phosphohydrolase, EC 3.1.3.9
   H2O + alpha-D-glucose 6-phosphate(2-) ⇌ phosphate + alpha-D-glucose  (intracellular)
   Genes: AGROH133_03162 or AGROH133_10251
   KEGG R01788

19. ATP:D-fructose 6-phosphotransferase, EC 2.7.1.1, 2.7.1.4
   H(+) + ADP + beta-D-fructofuranose 6-phosphate(2-) ⇌ beta-D-fructofuranose + ATP  (intracellular)
   Genes: AGROH133_03643 or MetaCyc_GH59_77_MONOMER or MetaCyc_GH59_390_MONOMER
   KEGG R00760, R00867

20. 1,4-alpha-D-Glucan:1,4-alpha-D-glucan 4-alpha-D-glycosyltransferase, EC 2.4.1.25
   maltose ⇌ D-glucopyranose + linear maltodextrin  (intracellular)
   Genes: AGROH133_04036 or AGROH133_07942 or AGROH133_11101
   KEGG R05196, R06069

21. UDP-glucuronate 4-epimerase, EC 5.1.3.6
   UDP-alpha-D-galacturonate ⇌ UDP-alpha-D-glucuronate(3-)  (intracellular)
   Genes: AGROH133_13009
   KEGG R01385

22. UDP-glucose:NAD+ 6-oxidoreductase, EC 1.1.1.22
   H2O + UDP-D-glucose(2-) + 2 NAD(+) ⇌ 3 H(+) + 2 NADH(2-) + UDP-alpha-D-glucuronate(3-)  (intracellular)
   Genes: AGROH133_13010 or MetaCyc_GH59_4305_MONOMER or MetaCyc_GH59_2546_MONOMER
   KEGG R00286

23. beta-D-Glucose 1-phosphate 1,6-phosphomutase, EC 5.4.2.6
   beta-D-glucose 1-phosphate(2-) ⇌ beta-D-glucose 6-phosphate(2-)  (intracellular)
   KEGG R02728

24. UDP-glucose:D-fructose-6-phosphate 2-alpha-D-glucosyltransferase, EC 2.4.1.14
   H(+) + sucrose 6(F)-phosphate(2-) + UDP ⇌ UDP-D-glucose(2-) + beta-D-fructofuranose 6-phosphate(2-)  (intracellular)
   Genes: MetaCyc_GH59_603_MONOMER or MetaCyc_GH59_604_MONOMER
   KEGG R00766, R06073

25. UDP-glucose:glycogen 4-alpha-D-glucosyltransferase, EC 2.4.1.12
   UDP + Cellulose ⇌ UDP-D-glucose(2-) + Cellulose  (intracellular)
   Genes: AGROH133_11158 or AGROH133_15050
   KEGG R02889, R06023

26. 1,4-beta-D-Glucan glucohydrolase, EC 3.2.1.21
   H2O + Cellulose ⇌ beta-D-glucose + Cellulose  (intracellular)
   Genes: AGROH133_13771
   KEGG R02887, R06077

27. cellobiose glucohydrolase, EC 3.2.1.21
   H2O + cellobiose ⇌ 2 beta-D-glucose  (intracellular)
   Genes: AGROH133_13771
   KEGG R00026

28. 1,4-(1,3;1,4)-beta-D-Glucan 4-glucanohydrolase, EC 3.2.1.4, 3.2.1.91
   H2O + Cellulose ⇌ cellobiose + Cellulose  (intracellular)
   Genes: AGROH133_11151
   KEGG R02886

Genes: AGROH133_03647, MetaCyc_GH59_394_MONOMER, AGROH133_12865, MetaCyc_GH59_3866_MONOMER, MetaCyc_GH59_4233_MONOMER, AGROH133_03162, AGROH133_10251, AGROH133_12156, AGROH133_12811, MetaCyc_GH59_3940_MONOMER, MetaCyc_GH59_4208_MONOMER, AGROH133_13010, MetaCyc_GH59_4305_MONOMER, MetaCyc_GH59_2546_MONOMER, AGROH133_03643, MetaCyc_GH59_77_MONOMER, MetaCyc_GH59_390_MONOMER, AGROH133_05963, AGROH133_13771, AGROH133_04823, AGROH133_04036, AGROH133_07942, AGROH133_11101, MetaCyc_GH59_881_MONOMER, AGROH133_11151, AGROH133_11158, AGROH133_15050, AGROH133_10206, MetaCyc_GH59_3177_MONOMER, AGROH133_13009, AGROH133_12867, MetaCyc_GH59_4235_MONOMER, AGROH133_12868, AGROH133_12461, AGROH133_10254, AGROH133_12869, AGROH133_12866, AGROH133_14065, AGROH133_12864, MetaCyc_GH59_603_MONOMER, MetaCyc_GH59_604_MONOMER